Benzoate degradation - Mycobacterium intracellulare ATCC 13950
KEGG pathway mia00362
Organism: Mycobacterium intracellulare ATCC 13950 (Prokaryotes > Bacteria > Actinomycetota > Mycobacterium)
Derived from the reference map by orthology, which does not show that the pathway is active here.
Class: Metabolism > Xenobiotics biodegradation and metabolism

Reactions:
  Cyclohexane-1-carboxylate => Cyclohexane-1-carbonyl-CoA. Cyclohexane-1-carboxylate + CoA + ATP <=> Cyclohexane-1-carbonyl-CoA + AMP + Diphosphate (R05620, EC 6.2.1.-). Catalysed by cyclohexanecarboxylate-CoA ligase: OCU_13980.
  2-Hydroxycyclohexane-1-carbonyl-CoA => 2-Oxocyclohexane-1-carbonyl-CoA. 2-Hydroxycyclohexane-1-carbonyl-CoA + NAD+ <=> 2-Oxocyclohexane-1-carbonyl-CoA + NADH + H+ (R05582, EC 1.1.1.-). Catalysed by 2-hydroxycyclohexanecarboxyl-CoA dehydrogenase: OCU_37960, OCU_46490, OCU_28310, OCU_00880, OCU_08180.
  2-Oxo-2,3-dihydrofuran-5-acetate => 3-Oxoadipate. 2-Oxo-2,3-dihydrofuran-5-acetate + H2O <=> 3-Oxoadipate (R02991, EC 3.1.1.24). Catalysed by 3-oxoadipate enol-lactonase: OCU_48720.
  Cyclohexane-1-carboxylate => trans-4-Hydroxycyclohexanecarboxylate. Cyclohexane-1-carboxylate + 2 Reduced ferredoxin + Oxygen + 2 H+ <=> trans-4-Hydroxycyclohexanecarboxylate + 2 Oxidized ferredoxin + H2O (R13327, EC 1.14.15.40). Catalysed by 3-phenylpropionate/trans-cinnamate dioxygenase ferredoxin reductase component: OCU_26650.
  2-Hydroxymuconate semialdehyde => 2-Hydroxy-2,4-pentadienoate. 2-Hydroxy-2,4-pentadienoate + Formate <=> 2-Hydroxymuconate semialdehyde + H2O (R02604, EC 3.7.1.9). Catalysed by 2-hydroxymuconate-semialdehyde hydrolase: OCU_07410.
  2-Hydroxy-2,4-pentadienoate => 4-Hydroxy-2-oxopentanoate. 2-Hydroxy-2,4-pentadienoate + H2O <=> 4-Hydroxy-2-oxopentanoate (R02601, EC 4.2.1.80). Catalysed by 2-keto-4-pentenoate hydratase: OCU_05390, OCU_15220.
  4-Hydroxy-2-oxopentanoate => Acetaldehyde + Pyruvate. Acetaldehyde + Pyruvate <=> 4-Hydroxy-2-oxopentanoate (R00750, EC 4.1.3.39). Catalysed by 4-hydroxy 2-oxovalerate aldolase: OCU_15050, OCU_05410.
  Acetaldehyde <=> Acetyl-CoA. Acetaldehyde + CoA + NAD+ <=> Acetyl-CoA + NADH + H+ (R00228, EC 1.2.1.10). Catalysed by acetaldehyde dehydrogenase: OCU_15060, OCU_05400.
  2-Hydroxymuconate semialdehyde => 2-Hydroxymuconate. 2-Hydroxymuconate semialdehyde + NAD+ + H2O <=> 2-Hydroxymuconate + NADH + H+ (R02762, EC 1.2.1.85). Catalysed by aminomuconate-semialdehyde/2-hydroxymuconate-6-semialdehyde dehydrogenase: OCU_15250.
  gamma-Oxalocrotonate => 2-Hydroxy-2,4-pentadienoate. gamma-Oxalocrotonate <=> 2-Hydroxy-2,4-pentadienoate + CO2 (R02602, EC 4.1.1.77). Catalysed by 2-oxo-3-hexenedioate decarboxylase: OCU_15230.
  3-Oxoadipyl-CoA => Succinyl-CoA + Acetyl-CoA. Succinyl-CoA + Acetyl-CoA <=> CoA + 3-Oxoadipyl-CoA (R00829, EC 2.3.1.16). Catalysed by acetyl-CoA acyltransferase: OCU_11800, OCU_07750, OCU_35140, OCU_40400, OCU_21080, OCU_07250.
  3,4-Dihydroxybenzoate => 3-Carboxy-cis,cis-muconate. 3,4-Dihydroxybenzoate + Oxygen <=> 3-Carboxy-cis,cis-muconate (R01631, EC 1.13.11.3). Catalysed by protocatechuate 3,4-dioxygenase, alpha subunit: OCU_33340; protocatechuate 3,4-dioxygenase, beta subunit: OCU_33350.
  3-Carboxy-cis,cis-muconate => 2-Carboxy-2,5-dihydro-5-oxofuran-2-acetate. 2-Carboxy-2,5-dihydro-5-oxofuran-2-acetate <=> 3-Carboxy-cis,cis-muconate (R03307, EC 5.5.1.2). Catalysed by 3-carboxy-cis,cis-muconate cycloisomerase: OCU_33330.
  2-Carboxy-2,5-dihydro-5-oxofuran-2-acetate <=> 2-Oxo-2,3-dihydrofuran-5-acetate. 2-Carboxy-2,5-dihydro-5-oxofuran-2-acetate <=> 2-Oxo-2,3-dihydrofuran-5-acetate + CO2 (R03470, EC 4.1.1.44). Catalysed by 4-carboxymuconolactone decarboxylase: OCU_33890, OCU_06120, OCU_08000, OCU_37920, OCU_21660, OCU_07710.
  3-Hydroxypimeloyl-CoA => 3-Oxopimeloyl-CoA. 3-Hydroxypimeloyl-CoA + NAD+ <=> 3-Oxopimeloyl-CoA + NADH + H+ (R05305, EC 1.1.1.35). Catalysed by 3-hydroxyacyl-CoA dehydrogenase / enoyl-CoA hydratase / 3-hydroxybutyryl-CoA epimerase: OCU_08540.
  3-Oxopimeloyl-CoA => Glutaryl-CoA. 3-Oxopimeloyl-CoA + CoA <=> Glutaryl-CoA + Acetyl-CoA (R05586, EC 2.3.1.16). Catalysed by acetyl-CoA acyltransferase: OCU_11800, OCU_07750, OCU_35140, OCU_40400, OCU_21080, OCU_07250.
  Glutaryl-CoA => Crotonoyl-CoA. Glutaryl-CoA + Electron-transferring flavoprotein <=> Crotonoyl-CoA + Reduced electron-transferring flavoprotein + CO2 (R02488, EC 1.3.8.6). Catalysed by glutaryl-CoA dehydrogenase: OCU_46500.
  Crotonoyl-CoA => (S)-3-Hydroxybutanoyl-CoA. (S)-3-Hydroxybutanoyl-CoA <=> Crotonoyl-CoA + H2O (R03026, EC 4.2.1.17). Catalysed by enoyl-CoA hydratase: OCU_10980, OCU_17660, OCU_31480, OCU_37380; 3-hydroxyacyl-CoA dehydrogenase / enoyl-CoA hydratase / 3-hydroxybutyryl-CoA epimerase: OCU_08540.
  (S)-3-Hydroxybutanoyl-CoA => Acetoacetyl-CoA. (S)-3-Hydroxybutanoyl-CoA + NADP+ <=> Acetoacetyl-CoA + NADPH + H+ (R01976, EC 1.1.1.157). Catalysed by 3-hydroxybutyryl-CoA dehydrogenase: OCU_45470.
  Acetoacetyl-CoA => Acetyl-CoA. 2 Acetyl-CoA <=> CoA + Acetoacetyl-CoA (R00238, EC 2.3.1.16, 2.3.1.9). Catalysed by acetyl-CoA C-acetyltransferase: OCU_26670, OCU_05170, OCU_05290, OCU_05500, OCU_09470, OCU_13840, OCU_11020, OCU_09120, OCU_37750, OCU_48210, OCU_08530, OCU_16270, OCU_16550, OCU_14000, OCU_16820, OCU_28230; acetyl-CoA acyltransferase: OCU_11800, OCU_07750, OCU_35140, OCU_40400, OCU_21080, OCU_07250.
  2,3-Dihydroxybenzoate => 3-Carboxy-2-hydroxymuconate semialdehyde. 2,3-Dihydroxybenzoate + Oxygen <=> 3-Carboxy-2-hydroxymuconate semialdehyde (R01507, EC 1.13.11.14). Catalysed by 2,3-dihydroxy-p-cumate/2,3-dihydroxybenzoate 3,4-dioxygenase: OCU_15210.
